glycerol degradation I in Escherichia coli str. K-12 substr. MG1655
Subsystem of BW25113 (Rodri-rf/Metabolic_engineering_weird_tests), a genome-scale metabolic model of Escherichia coli str. K-12 substr. MG1655. It holds 1 reaction.
The model file names no subsystems; reactions are grouped by the subsystem or pathway that their identifiers have in BiGG, VMH, KEGG or MetaCyc, so a group may be only a fragment of its pathway.

Boundary reactions, extracellular space, leaves the system: Glycerol.